Thiamine metabolism - Stenotrophomonas sp. P2112
KEGG pathway stez00730
Organism: Stenotrophomonas sp. P2112 (Prokaryotes > Bacteria > other Gammaproteobacteria > Stenotrophomonas)
The steps and any description are KEGG's general ones. This genome's genes are matched to them by orthology.
Only part of this genome's gene assignments is listed here.
Class: Metabolism > Metabolism of cofactors and vitamins

## Thiamine biosynthesis, archaea, AIR (+ NAD+) => TMP/TPP (module M00896, partly present)
1) Glycine + NAD+ => ADP-5-ethyl-4-methylthiazole-2-carboxylate. Reaction R12026.
2) ADP-5-ethyl-4-methylthiazole-2-carboxylate => 2-(2-Carboxy-4-methylthiazol-5-yl)ethyl phosphate. Reaction R10711.
3) New starting compound: Aminoimidazole ribotide => 4-Amino-2-methyl-5-(phosphooxymethyl)pyrimidine. Aminoimidazole ribotide + S-Adenosyl-L-methionine <=> 4-Amino-2-methyl-5-(phosphooxymethyl)pyrimidine + 5'-Deoxyadenosine + L-Methionine + Formate + CO (R03472, EC 4.1.99.17). Catalysed by phosphomethylpyrimidine synthase: thiC (ACEPA4_16535).
4) 4-Amino-2-methyl-5-(phosphooxymethyl)pyrimidine => 4-Amino-5-hydroxymethyl-2-methylpyrimidine diphosphate. ATP + 4-Amino-2-methyl-5-(phosphooxymethyl)pyrimidine <=> ADP + 4-Amino-5-hydroxymethyl-2-methylpyrimidine diphosphate (R04509, EC 2.7.4.7). Catalysed by hydroxymethylpyrimidine/phosphomethylpyrimidine kinase: thiD (ACEPA4_07790).
5) 4-Amino-5-hydroxymethyl-2-methylpyrimidine diphosphate + 2-(2-Carboxy-4-methylthiazol-5-yl)ethyl phosphate => Thiamin monophosphate. 4-Amino-5-hydroxymethyl-2-methylpyrimidine diphosphate + 2-(2-Carboxy-4-methylthiazol-5-yl)ethyl phosphate <=> Thiamin monophosphate + Diphosphate + CO2 (R10712, EC 2.5.1.3). Catalysed by thiamine-phosphate pyrophosphorylase: thiE (ACEPA4_16360).
6) Thiamin monophosphate => Thiamin diphosphate. ATP + Thiamin monophosphate <=> ADP + Thiamin diphosphate (R00617, EC 2.7.4.16). Catalysed by thiamine-monophosphate kinase: thiL (ACEPA4_03140).

## Thiamine salvage pathway, HMP/HET => TMP (module M00899, partly present)
1) 5-(2-Hydroxyethyl)-4-methylthiazole => 4-Methyl-5-(2-phosphooxyethyl)thiazole. Reaction R04448.
2) New starting compound: 4-Amino-5-hydroxymethyl-2-methylpyrimidine => 4-Amino-2-methyl-5-(phosphooxymethyl)pyrimidine. ATP + 4-Amino-5-hydroxymethyl-2-methylpyrimidine <=> ADP + 4-Amino-2-methyl-5-(phosphooxymethyl)pyrimidine (R03471, EC 2.7.1.49). Catalysed by hydroxymethylpyrimidine/phosphomethylpyrimidine kinase: thiD.
3) 4-Amino-2-methyl-5-(phosphooxymethyl)pyrimidine => 4-Amino-5-hydroxymethyl-2-methylpyrimidine diphosphate. Reaction R04509 (thiD), as in step 4 of module M00896.
4) 4-Amino-5-hydroxymethyl-2-methylpyrimidine diphosphate + 4-Methyl-5-(2-phosphooxyethyl)thiazole => Thiamin monophosphate. 4-Amino-5-hydroxymethyl-2-methylpyrimidine diphosphate + 4-Methyl-5-(2-phosphooxyethyl)thiazole <=> Diphosphate + Thiamin monophosphate (R03223, EC 2.5.1.3). Catalysed by thiamine-phosphate pyrophosphorylase: thiE.

## Further reactions
  Thiamin monophosphate => Thiamine. Thiamin monophosphate + H2O <=> Thiamine + Orthophosphate (R02135, EC 3.1.3.1, 3.1.3.100). Catalysed by alkaline phosphatase: ACEPA4_14325; ribosome biogenesis GTPase / thiamine phosphate phosphatase: rsgA (ACEPA4_16745).
  Thiamin diphosphate => Thiamin monophosphate. Thiamin diphosphate + H2O <=> Thiamin monophosphate + Orthophosphate (R00615, EC 3.6.1.-). Catalysed by ribosome biogenesis GTPase / thiamine phosphate phosphatase: rsgA.
  D-Glyceraldehyde 3-phosphate + Pyruvate => 1-Deoxy-D-xylulose 5-phosphate. Pyruvate + D-Glyceraldehyde 3-phosphate <=> 1-Deoxy-D-xylulose 5-phosphate + CO2 (R05636, EC 2.2.1.7). Catalysed by 1-deoxy-D-xylulose-5-phosphate synthase: dxs (ACEPA4_13745).
